filtered-Reactions.tbl (DriesClose/Validation-PaRMMoSaHN): methylgallate degradation
Organism: an organism or community that the file does not name
3 reactions and 4 genes.

1. oxaloacetate carboxy-lyase (pyruvate-forming) (rxn00162_c0), EC 1.1.1.40
   H+ + Oxaloacetate → CO2 + Pyruvate  (cytosol)
   Genes: EGBHEG_05000 or EGBHEG_06090 or EGBHEG_11270 or EGBHEG_11775

2. D-4-Hydroxy-2-oxoglutarate glyoxylate-lyase (rxn15044_c0), EC 4.1.1.112, 4.1.1.3, 7.2.4.2
   (2R)-2-hydroxy-4-oxopentanedioate ⇌ Pyruvate + Glyoxalate  (cytosol)
   Genes: EGBHEG_05000 or EGBHEG_06090

3. methyloxaloacetate carboxy-lyase (2-oxobutanoate-forming) (rxn00736_c0), EC 4.1.1.112, 4.1.1.3, 7.2.4.2
   H+ + Methyloxaloacetate → CO2 + 2-Oxobutyrate  (cytosol)
   Genes: EGBHEG_05000 or EGBHEG_06090